One subsystem of AGORA 1.03 Propionibacterium acnes KPA171202, a genome-scale metabolic model of Propionibacterium acnes KPA171202: 115 reactions and 10 genes.

1. 3-oxoacyl-[acyl-carrier-protein] synthase (n-C12:1), EC 2.3.1.41
   cis-dec-3-enoyl-[acyl-carrier protein] (n-C10:1) + H+ + Malonyl-[acyl-carrier protein] -> 3-oxo-cis-dodec-5-enoyl-[acyl-carrier protein] + acyl carrier protein + CO2  (cytosol)

2. acyl-[acyl-carrier-protein] synthetase  (n-C12:0), EC 6.2.1.
   acyl carrier protein + ATP + laurate -> AMP + Dodecanoyl-ACP (n-C12:0ACP) + Diphosphate  (cytosol)

3. 3-oxoacyl-[acyl-carrier-protein] synthase (n-C14:0), EC 2.3.1.86
   Dodecanoyl-ACP (n-C12:0ACP) + H+ + Malonyl-[acyl-carrier protein] -> 3-Oxotetradecanoyl-[acyl-carrier protein] + acyl carrier protein + CO2  (cytosol)
   Genes: (g.580.peg.853) and (g.580.peg.21)

4. 3-oxoacyl-[acyl-carrier-protein] reductase (n-C14:0), EC 1.1.1.100, 2.3.1.-, 2.3.1.85
   3-Oxotetradecanoyl-[acyl-carrier protein] + H+ + NADPH <-> (R)-3-Hydroxytetradecanoyl-[acyl-carrier protein] + NADP+  (cytosol)
   Genes: g.580.peg.625 or g.580.peg.1976 or g.580.peg.515 or g.580.peg.420

5. 3-hydroxyacyl-[acyl-carrier-protein] dehydratase (n-C14:0), EC 2.3.1.-, 2.3.1.85, 2.3.1.86
   (R)-3-Hydroxytetradecanoyl-[acyl-carrier protein] -> H2O + trans-Tetradec-2-enoyl-[acyl-carrier protein]  (cytosol)

6. enoyl-[acyl-carrier-protein] reductase (NADH) (n-C14:0), EC 2.3.1.-
   H+ + NADH + trans-Tetradec-2-enoyl-[acyl-carrier protein] -> Myristoyl-ACP (n-C14:0ACP) + NAD+  (cytosol)
   Genes: g.580.peg.194

7. 3-oxoacyl-[acyl-carrier-protein] synthase (n-C16:0), EC 2.3.1.86
   H+ + Malonyl-[acyl-carrier protein] + Myristoyl-ACP (n-C14:0ACP) -> 3-Oxohexadecanoyl-[acyl-carrier protein] + acyl carrier protein + CO2  (cytosol)
   Genes: (g.580.peg.853) and (g.580.peg.21)

8. 3-oxoacyl-[acyl-carrier-protein] reductase (n-C16:0), EC 1.1.1.100, 2.3.1.-, 2.3.1.85
   3-Oxohexadecanoyl-[acyl-carrier protein] + H+ + NADPH <-> R-3-hydroxypalmitoyl-[acyl-carrier protein] + NADP+  (cytosol)
   Genes: g.580.peg.420 or g.580.peg.515 or g.580.peg.625 or g.580.peg.1976

9. 3-hydroxyacyl-[acyl-carrier-protein] dehydratase (n-C16:0), EC 2.3.1.-, 2.3.1.85, 2.3.1.86
   R-3-hydroxypalmitoyl-[acyl-carrier protein] -> H2O + trans-Hexadec-2-enoyl-[acyl-carrier protein]  (cytosol)

10. enoyl-[acyl-carrier-protein] reductase (NADH) (n-C16:0), EC 1.3.1.9
   H+ + NADH + trans-Hexadec-2-enoyl-[acyl-carrier protein] -> NAD+ + Palmitoyl-ACP (n-C16:0ACP)  (cytosol)
   Genes: g.580.peg.194

11. 3-oxoacyl-[acyl-carrier-protein] synthase (n-C18:0), EC 2.3.1.41
   H+ + Malonyl-[acyl-carrier protein] + Palmitoyl-ACP (n-C16:0ACP) -> 3-Oxooctadecanoyl-[acyl-carrier protein] + acyl carrier protein + CO2  (cytosol)
   Genes: (g.580.peg.853) and (g.580.peg.21)

12. 3-oxoacyl-[acyl-carrier-protein] reductase (n-C18:0), EC 1.1.1.100
   3-Oxooctadecanoyl-[acyl-carrier protein] + H+ + NADPH <-> (R)-3-Hydroxyoctadecanoyl-[acyl-carrier protein] + NADP+  (cytosol)
   Genes: g.580.peg.625 or g.580.peg.1976 or g.580.peg.420 or g.580.peg.515

13. 3-hydroxyacyl-[acyl-carrier-protein] dehydratase (n-C18:0), EC 2.3.1.-, 4.2.1.-, 4.2.1.61
   (R)-3-Hydroxyoctadecanoyl-[acyl-carrier protein] -> H2O + trans-octadec-2-enoyl-[acyl-carrier protein]  (cytosol)

14. enoyl-[acyl-carrier-protein] reductase (NADH) (n-C18:0), EC 1.3.1.9
   H+ + NADH + trans-octadec-2-enoyl-[acyl-carrier protein] -> NAD+ + Octadecanoyl-ACP (n-C18:0ACP)  (cytosol)
   Genes: g.580.peg.194

15. 3-hydroxy-palmetoyl-ACP synthesis
   2 H+ + Malonyl-[acyl-carrier protein] + Myristoyl-ACP (n-C14:0ACP) + NADPH -> R-3-hydroxypalmitoyl-[acyl-carrier protein] + acyl carrier protein + CO2 + NADP+  (cytosol)

16. 3-oxoacyl-[acyl-carrier-protein] synthase (n-C14:1), EC 2.3.1.41
   cis-dodec-5-enoyl-[acyl-carrier protein] (n-C12:1) + H+ + Malonyl-[acyl-carrier protein] -> 3-oxo-cis-myristol-7-eoyl-[acyl-carrier protein] + acyl carrier protein + CO2  (cytosol)

17. 3-oxoacyl-[acyl-carrier-protein] synthase (n-C16:1), EC 2.3.1.41
   H+ + Malonyl-[acyl-carrier protein] + cis-tetradec-7-enoyl-[acyl-carrier protein] (n-C14:1) -> 3-oxo-cis-palm-9-eoyl-[acyl-carrier protein] + acyl carrier protein + CO2  (cytosol)

18. 3-oxoacyl-[acyl-carrier-protein] synthase (n-C18:1), EC 2.3.1.179
   H+ + cis-hexadec-9-enoyl-[acyl-carrier protein] (n-C16:1) + Malonyl-[acyl-carrier protein] -> 3-oxo-cis-vacc-11-enoyl-[acyl-carrier protein] + acyl carrier protein + CO2  (cytosol)

19. 2-methylpropionyl-ACPmalonyl-[acyl-carrier-protein] C-acyltransferase (decarboxylating)
   2-methylpropionyl-ACP,isobutyryl-ACP + H+ + Malonyl-[acyl-carrier protein] -> 4-methyl-3-oxo-pentanoyl-ACP + acyl carrier protein + CO2  (cytosol)
   Genes: (g.580.peg.853) and (g.580.peg.21)

20. 4-methyl-3-oxo-pentanoyl-ACPNADP+ oxidoreductase
   4-methyl-3-oxo-pentanoyl-ACP + H+ + NADPH <-> 4-methyl-3-hydroxy-pentanoyl-ACP + NADP+  (cytosol)
   Genes: g.580.peg.625 or g.580.peg.1976 or g.580.peg.515 or g.580.peg.420

21. 3-methylbutanoyl-ACPmalonyl-[acyl-carrier-protein] C-acyltransferase (decarboxylating)
   3-methylbutanoyl-ACP,isovaleryl-ACP + H+ + Malonyl-[acyl-carrier protein] -> 5-methyl-3-oxo-hexanoyl-ACP + acyl carrier protein + CO2  (cytosol)
   Genes: (g.580.peg.21) and (g.580.peg.853)

22. 5-methyl-3-oxo-hexanoyl-ACPNADP+ oxidoreductase
   5-methyl-3-oxo-hexanoyl-ACP + H+ + NADPH <-> 5-methyl-3-hydroxy-hexanoyl-ACP + NADP+  (cytosol)
   Genes: g.580.peg.1976 or g.580.peg.625 or g.580.peg.420 or g.580.peg.515

23. 5-methyl-3-hydroxy-hexanoyl-ACP hydro-lyase
   5-methyl-3-hydroxy-hexanoyl-ACP -> 5-methyl-trans-hex-2-enoyl-ACP + H2O  (cytosol)
   Genes: unknown gene

24. 5-methyl-trans-hex-2-enoyl-ACPNAD+ oxidoreductase (A-specific)
   5-methyl-trans-hex-2-enoyl-ACP + H+ + NADH -> 5-methyl-hexanoyl-ACP + NAD+  (cytosol)
   Genes: g.580.peg.194

25. 5-methyl-hexanoyl-ACPmalonyl-[acyl-carrier-protein] C-acyltransferase (decarboxylating)
   5-methyl-hexanoyl-ACP + H+ + Malonyl-[acyl-carrier protein] -> 7-methyl-3-oxo-octanoyl-ACP + acyl carrier protein + CO2  (cytosol)
   Genes: (g.580.peg.853) and (g.580.peg.21)

26. 7-methyl-3-oxo-octanoyl-ACPNADP+ oxidoreductase
   7-methyl-3-oxo-octanoyl-ACP + H+ + NADPH <-> 7-methyl-3-hydroxy-octanoyl-ACP + NADP+  (cytosol)
   Genes: g.580.peg.625 or g.580.peg.1976 or g.580.peg.420 or g.580.peg.515

27. 7-methyl-3-hydroxy-octanoyl-ACP hydro-lyase
   7-methyl-3-hydroxy-octanoyl-ACP -> 7-methyl-trans-oct-2-enoyl-ACP + H2O  (cytosol)
   Genes: unknown gene

28. 7-methyl-trans-oct-2-enoyl-ACPNAD+ oxidoreductase (A-specific)
   7-methyl-trans-oct-2-enoyl-ACP + H+ + NADH -> 7-methyl-octanoyl-ACP + NAD+  (cytosol)
   Genes: g.580.peg.194

29. 7-methyl-octanoyl-ACPmalonyl-[acyl-carrier-protein] C-acyltransferase (decarboxylating)
   7-methyl-octanoyl-ACP + H+ + Malonyl-[acyl-carrier protein] -> 9-methyl-3-oxo-decanoyl-ACP + acyl carrier protein + CO2  (cytosol)
   Genes: (g.580.peg.853) and (g.580.peg.21)

30. 9-methyl-3-oxo-decanoyl-ACPNADP+ oxidoreductase
   9-methyl-3-oxo-decanoyl-ACP + H+ + NADPH <-> 9-methyl-3-hydroxy-decanoyl-ACP + NADP+  (cytosol)
   Genes: g.580.peg.420 or g.580.peg.515 or g.580.peg.625 or g.580.peg.1976

31. 9-methyl-3-hydroxy-decanoyl-ACP hydro-lyase
   9-methyl-3-hydroxy-decanoyl-ACP -> 9-methyl-trans-dec-2-enoyl-ACP + H2O  (cytosol)
   Genes: unknown gene

32. 9-methyl-trans-dec-2-enoyl-ACPNAD+ oxidoreductase (A-specific)
   9-methyl-trans-dec-2-enoyl-ACP + H+ + NADH -> 9-methyl-decanoyl-ACP + NAD+  (cytosol)
   Genes: g.580.peg.194

33. 9-methyl-decanoyl-ACPmalonyl-[acyl-carrier-protein] C-acyltransferase (decarboxylating)
   9-methyl-decanoyl-ACP + H+ + Malonyl-[acyl-carrier protein] -> 11-methyl-3-oxo-dodecanoyl-ACP + acyl carrier protein + CO2  (cytosol)
   Genes: (g.580.peg.21) and (g.580.peg.853)

34. 11-methyl-3-oxo-dodecanoyl-ACPNADP+ oxidoreductase
   11-methyl-3-oxo-dodecanoyl-ACP + H+ + NADPH <-> 11-methyl-3-hydroxy-dodecanoyl-ACP + NADP+  (cytosol)
   Genes: g.580.peg.515 or g.580.peg.420 or g.580.peg.625 or g.580.peg.1976

35. 11-methyl-3-hydroxy-dodecanoyl-ACP hydro-lyase
   11-methyl-3-hydroxy-dodecanoyl-ACP -> 11-methyl-trans-dodec-2-enoyl-ACP + H2O  (cytosol)
   Genes: unknown gene

36. 11-methyl-trans-dodec-2-enoyl-ACPNAD+ oxidoreductase (A-specific)
   11-methyl-trans-dodec-2-enoyl-ACP + H+ + NADH -> 11-methyl-dodecanoyl-ACP + NAD+  (cytosol)
   Genes: g.580.peg.194

37. 11-methyl-dodecanoyl-ACPmalonyl-[acyl-carrier-protein] C-acyltransferase (decarboxylating)
   11-methyl-dodecanoyl-ACP + H+ + Malonyl-[acyl-carrier protein] -> 13-methyl-3-oxo-tetra-decanoyl-ACP + acyl carrier protein + CO2  (cytosol)
   Genes: (g.580.peg.853) and (g.580.peg.21)

38. 13-methyl-3-oxo-tetra-decanoyl-ACPNADP+ oxidoreductase
   13-methyl-3-oxo-tetra-decanoyl-ACP + H+ + NADPH <-> 13-methyl-3-hydroxy-tetra-decanoyl-ACP + NADP+  (cytosol)
   Genes: g.580.peg.1976 or g.580.peg.625 or g.580.peg.420 or g.580.peg.515

39. 13-methyl-3-hydroxy-tetra-decanoyl-ACP hydro-lyase
   13-methyl-3-hydroxy-tetra-decanoyl-ACP -> 13-methyl-trans-tetra-dec-2-enoyl-ACP + H2O  (cytosol)
   Genes: unknown gene

40. 13-methyl-trans-tetra-dec-2-enoyl-ACPNAD+ oxidoreductase (A-specific)
   13-methyl-trans-tetra-dec-2-enoyl-ACP + H+ + NADH -> 13-methyl-tetra-decanoyl-ACP + NAD+  (cytosol)
   Genes: g.580.peg.194

41. 13-methyl-tetra-decanoyl-ACPmalonyl-[acyl-carrier-protein] C-acyltransferase (decarboxylating)
   13-methyl-tetra-decanoyl-ACP + H+ + Malonyl-[acyl-carrier protein] -> 15-methyl-3-oxo-hexa-decanoyl-ACP + acyl carrier protein + CO2  (cytosol)
   Genes: (g.580.peg.853) and (g.580.peg.21)

42. 15-methyl-3-oxo-hexa-decanoyl-ACPNADP+ oxidoreductase
   15-methyl-3-oxo-hexa-decanoyl-ACP + H+ + NADPH <-> 15-methyl-3-hydroxy-hexa-decanoyl-ACP + NADP+  (cytosol)
   Genes: g.580.peg.1976 or g.580.peg.625 or g.580.peg.515 or g.580.peg.420

43. 15-methyl-3-hydroxy-hexa-decanoyl-ACP hydro-lyase
   15-methyl-3-hydroxy-hexa-decanoyl-ACP -> 15-methyl-trans-hexa-dec-2-enoyl-ACP + H2O  (cytosol)
   Genes: unknown gene

44. 15-methyl-trans-hexa-dec-2-enoyl-ACPNAD+ oxidoreductase (A-specific)
   15-methyl-trans-hexa-dec-2-enoyl-ACP + H+ + NADH -> 15-methyl-hexa-decanoyl-ACP + NAD+  (cytosol)
   Genes: g.580.peg.194

45. 4-methyl-3-oxo-hexanoyl-ACPmalonyl-[acyl-carrier-protein] C-acyltransferase (decarboxylating)
   2-methylbutanoyl-ACP,2-methylbutyryl-ACP + H+ + Malonyl-[acyl-carrier protein] -> 4-methyl-3-oxo-hexanoyl-ACP + acyl carrier protein + CO2  (cytosol)
   Genes: (g.580.peg.21) and (g.580.peg.853)

46. 4-methyl-3-oxo-hexanoyl-ACPNADP+ oxidoreductase
   4-methyl-3-oxo-hexanoyl-ACP + H+ + NADPH <-> 4-methyl-3-hydroxy-hexanoyl-ACP + NADP+  (cytosol)
   Genes: g.580.peg.420 or g.580.peg.515 or g.580.peg.1976 or g.580.peg.625

47. 4-methyl-3-hydroxy-hexanoyl-ACP hydro-lyase
   4-methyl-3-hydroxy-hexanoyl-ACP -> 4-methyl-trans-hex-2-enoyl-ACP + H2O  (cytosol)
   Genes: unknown gene

48. 4-methyl-trans-hex-2-enoyl-ACPNAD+ oxidoreductase (A-specific)
   4-methyl-trans-hex-2-enoyl-ACP + H+ + NADH -> 4-methyl-hexanoyl-ACP + NAD+  (cytosol)
   Genes: g.580.peg.194

49. 4-methyl-hexanoyl-ACPmalonyl-[acyl-carrier-protein] C-acyltransferase (decarboxylating)
   4-methyl-hexanoyl-ACP + H+ + Malonyl-[acyl-carrier protein] -> 6-methyl-3-oxo-octanoyl-ACP + acyl carrier protein + CO2  (cytosol)
   Genes: (g.580.peg.853) and (g.580.peg.21)

50. 6-methyl-3-oxo-octanoyl-ACPNADP+ oxidoreductase
   6-methyl-3-oxo-octanoyl-ACP + H+ + NADPH <-> 6-methyl-3-hydroxy-octanoyl-ACP + NADP+  (cytosol)
   Genes: g.580.peg.420 or g.580.peg.515 or g.580.peg.625 or g.580.peg.1976

51. 6-methyl-3-hydroxy-octanoyl-ACP hydro-lyase
   6-methyl-3-hydroxy-octanoyl-ACP -> 6-methyl-trans-oct-2-enoyl-ACP + H2O  (cytosol)
   Genes: unknown gene

52. 6-methyl-trans-oct-2-enoyl-ACPNAD+ oxidoreductase (A-specific)
   6-methyl-trans-oct-2-enoyl-ACP + H+ + NADH -> 6-methyl-octanoyl-ACP + NAD+  (cytosol)
   Genes: g.580.peg.194

53. 6-methyl-octanoyl-ACPmalonyl-[acyl-carrier-protein] C-acyltransferase (decarboxylating)
   6-methyl-octanoyl-ACP + H+ + Malonyl-[acyl-carrier protein] -> 8-methyl-3-oxo-decanoyl-ACP + acyl carrier protein + CO2  (cytosol)
   Genes: (g.580.peg.853) and (g.580.peg.21)

54. 8-methyl-3-oxo-decanoyl-ACPNADP+ oxidoreductase
   8-methyl-3-oxo-decanoyl-ACP + H+ + NADPH <-> 8-methyl-3-hydroxy-decanoyl-ACP + NADP+  (cytosol)
   Genes: g.580.peg.625 or g.580.peg.1976 or g.580.peg.420 or g.580.peg.515

55. 8-methyl-3-hydroxy-decanoyl-ACP hydro-lyase
   8-methyl-3-hydroxy-decanoyl-ACP -> 8-methyl-trans-dec-2-enoyl-ACP + H2O  (cytosol)
   Genes: unknown gene

56. 8-methyl-trans-dec-2-enoyl-ACPNAD+ oxidoreductase (A-specific)
   8-methyl-trans-dec-2-enoyl-ACP + H+ + NADH -> 8-methyl-decanoyl-ACP + NAD+  (cytosol)
   Genes: g.580.peg.194

57. 8-methyl-decanoyl-ACPmalonyl-[acyl-carrier-protein] C-acyltransferase (decarboxylating)
   8-methyl-decanoyl-ACP + H+ + Malonyl-[acyl-carrier protein] -> 10-methyl-3-oxo-dodecanoyl-ACP + acyl carrier protein + CO2  (cytosol)
   Genes: (g.580.peg.21) and (g.580.peg.853)

58. 10-methyl-3-oxo-dodecanoyl-ACPNADP+ oxidoreductase
   10-methyl-3-oxo-dodecanoyl-ACP + H+ + NADPH <-> 10-methyl-3-hydroxy-dodecanoyl-ACP + NADP+  (cytosol)
   Genes: g.580.peg.625 or g.580.peg.1976 or g.580.peg.420 or g.580.peg.515

59. 10-methyl-3-hydroxy-dodecanoyl-ACP hydro-lyase
   10-methyl-3-hydroxy-dodecanoyl-ACP -> 10-methyl-trans-dodec-2-enoyl-ACP + H2O  (cytosol)
   Genes: unknown gene

60. 10-methyl-trans-dodec-2-enoyl-ACPNAD+ oxidoreductase (A-specific)
   10-methyl-trans-dodec-2-enoyl-ACP + H+ + NADH -> 10-methyl-dodecanoyl-ACP + NAD+  (cytosol)
   Genes: g.580.peg.194

61. 10-methyl-dodecanoyl-ACPmalonyl-[acyl-carrier-protein] C-acyltransferase (decarboxylating)
   10-methyl-dodecanoyl-ACP + H+ + Malonyl-[acyl-carrier protein] -> 12-methyl-3-oxo-tetra-decanoyl-ACP + acyl carrier protein + CO2  (cytosol)
   Genes: (g.580.peg.21) and (g.580.peg.853)

62. 12-methyl-3-oxo-tetra-decanoyl-ACPNADP+ oxidoreductase
   12-methyl-3-oxo-tetra-decanoyl-ACP + H+ + NADPH <-> 12-methyl-3-hydroxy-tetra-decanoyl-ACP + NADP+  (cytosol)
   Genes: g.580.peg.515 or g.580.peg.420 or g.580.peg.625 or g.580.peg.1976

63. 12-methyl-3-hydroxy-tetra-decanoyl-ACP hydro-lyase
   12-methyl-3-hydroxy-tetra-decanoyl-ACP -> 12-methyl-trans-tetra-dec-2-enoyl-ACP + H2O  (cytosol)
   Genes: unknown gene

64. 12-methyl-trans-tetra-dec-2-enoyl-ACPNAD+ oxidoreductase (A-specific)
   12-methyl-trans-tetra-dec-2-enoyl-ACP + H+ + NADH -> 12-methyl-tetra-decanoyl-ACP + NAD+  (cytosol)
   Genes: g.580.peg.194

65. 12-methyl-tetra-decanoyl-ACPmalonyl-[acyl-carrier-protein] C-acyltransferase (decarboxylating)
   12-methyl-tetra-decanoyl-ACP + H+ + Malonyl-[acyl-carrier protein] -> 14-methyl-3-oxo-hexa-decanoyl-ACP + acyl carrier protein + CO2  (cytosol)
   Genes: (g.580.peg.21) and (g.580.peg.853)

66. 14-methyl-3-oxo-hexa-decanoyl-ACPNADP+ oxidoreductase
   14-methyl-3-oxo-hexa-decanoyl-ACP + H+ + NADPH <-> 14-methyl-3-hydroxy-hexa-decanoyl-ACP + NADP+  (cytosol)
   Genes: g.580.peg.625 or g.580.peg.1976 or g.580.peg.515 or g.580.peg.420

67. 14-methyl-3-hydroxy-hexa-decanoyl-ACP hydro-lyase
   14-methyl-3-hydroxy-hexa-decanoyl-ACP -> 14-methyl-trans-hexa-dec-2-enoyl-ACP + H2O  (cytosol)
   Genes: unknown gene

68. 14-methyl-trans-hexa-dec-2-enoyl-ACPNAD+ oxidoreductase (A-specific)
   14-methyl-trans-hexa-dec-2-enoyl-ACP + H+ + NADH -> 14-methyl-hexa-decanoyl-ACP + NAD+  (cytosol)
   Genes: g.580.peg.194

69. 10-methyl-trans-undec-2-enoyl-ACPNAD+ oxidoreductase (A-specific)
   10-methyl-trans-undec-2-enoyl-ACP + H+ + NADH -> 10-methyl-undecanoyl-ACP + NAD+  (cytosol)
   Genes: g.580.peg.194

70. 10-methyl-undecanoyl-ACPmalonyl-[acyl-carrier-protein] C-acyltransferase (decarboxylating)
   10-methyl-undecanoyl-ACP + H+ + Malonyl-[acyl-carrier protein] -> 12-methyl-3-oxo-tridecanoyl-ACP + acyl carrier protein + CO2  (cytosol)
   Genes: (g.580.peg.853) and (g.580.peg.21)

71. 12-methyl-3-oxo-tridecanoyl-ACPNADP+ oxidoreductase
   12-methyl-3-oxo-tridecanoyl-ACP + H+ + NADPH <-> 12-methyl-3-hydroxy-tridecanoyl-ACP + NADP+  (cytosol)
   Genes: g.580.peg.1976 or g.580.peg.625 or g.580.peg.515 or g.580.peg.420

72. 12-methyl-trans-tridec-2-enoyl-ACPNAD+ oxidoreductase (A-specific)
   12-methyl-trans-tridec-2-enoyl-ACP + H+ + NADH -> 12-methyl-tridecanoyl-ACP + NAD+  (cytosol)
   Genes: g.580.peg.194

73. 12-methyl-tridecanoyl-ACPmalonyl-[acyl-carrier-protein] C-acyltransferase (decarboxylating)
   12-methyl-tridecanoyl-ACP + H+ + Malonyl-[acyl-carrier protein] -> 14-methyl-3-oxo-pentadecanoyl-ACP + acyl carrier protein + CO2  (cytosol)
   Genes: (g.580.peg.21) and (g.580.peg.853)

74. 14-methyl-3-oxo-pentadecanoyl-ACPNADP+ oxidoreductase
   14-methyl-3-oxo-pentadecanoyl-ACP + H+ + NADPH <-> 14-methyl-3-hydroxy-pentadecanoyl-ACP + NADP+  (cytosol)
   Genes: g.580.peg.515 or g.580.peg.420 or g.580.peg.625 or g.580.peg.1976

75. 14-methyl-trans-pentadec-2-enoyl-ACPNAD+ oxidoreductase (A-specific)
   14-methyl-trans-pentadec-2-enoyl-ACP + H+ + NADH -> 14-methyl-pentadecanoyl-ACP + NAD+  (cytosol)
   Genes: g.580.peg.194

76. 4-methyl-trans-pent-2-enoyl-ACPNAD+ oxidoreductase (A-specific)
   4-methyl-trans-pent-2-enoyl-ACP + H+ + NADH -> 4-methyl-pentanoyl-ACP + NAD+  (cytosol)
   Genes: g.580.peg.194

77. 4-methyl-pentanoyl-ACPmalonyl-[acyl-carrier-protein] C-acyltransferase (decarboxylating)
   4-methyl-pentanoyl-ACP + H+ + Malonyl-[acyl-carrier protein] -> 6-methyl-3-oxo-heptanoyl-ACP + acyl carrier protein + CO2  (cytosol)
   Genes: (g.580.peg.853) and (g.580.peg.21)

78. 6-methyl-3-oxo-heptanoyl-ACPNADP+ oxidoreductase
   6-methyl-3-oxo-heptanoyl-ACP + H+ + NADPH <-> 6-methyl-3-hydroxy-heptanoyl-ACP + NADP+  (cytosol)
   Genes: g.580.peg.515 or g.580.peg.420 or g.580.peg.625 or g.580.peg.1976

79. 6-methyl-trans-hept-2-enoyl-ACPNAD+ oxidoreductase (A-specific)
   6-methyl-trans-hept-2-enoyl-ACP + H+ + NADH -> 6-methyl-heptanoyl-ACP + NAD+  (cytosol)
   Genes: g.580.peg.194

80. 6-methyl-heptanoyl-ACPmalonyl-[acyl-carrier-protein] C-acyltransferase (decarboxylating)
   6-methyl-heptanoyl-ACP + H+ + Malonyl-[acyl-carrier protein] -> 8-methyl-3-oxo-nonanoyl-ACP + acyl carrier protein + CO2  (cytosol)
   Genes: (g.580.peg.853) and (g.580.peg.21)

81. 8-methyl-3-oxo-nonanoyl-ACPNADP+ oxidoreductase
   8-methyl-3-oxo-nonanoyl-ACP + H+ + NADPH <-> 8-methyl-3-hydroxy-nonanoyl-ACP + NADP+  (cytosol)
   Genes: g.580.peg.1976 or g.580.peg.625 or g.580.peg.515 or g.580.peg.420

82. 8-methyl-trans-non-2-enoyl-ACPNAD+ oxidoreductase (A-specific)
   8-methyl-trans-non-2-enoyl-ACP + H+ + NADH -> 8-methyl-nonanoyl-ACP + NAD+  (cytosol)
   Genes: g.580.peg.194

83. 8-methyl-nonanoyl-ACPmalonyl-[acyl-carrier-protein] C-acyltransferase (decarboxylating)
   8-methyl-nonanoyl-ACP + H+ + Malonyl-[acyl-carrier protein] -> 10-methyl-3-oxo-undecanoyl-ACP + acyl carrier protein + CO2  (cytosol)
   Genes: (g.580.peg.853) and (g.580.peg.21)

84. 10-methyl-3-oxo-undecanoyl-ACPNADP+ oxidoreductase
   10-methyl-3-oxo-undecanoyl-ACP + H+ + NADPH <-> 10-methyl-3-hydroxy-undecanoyl-ACP + NADP+  (cytosol)
   Genes: g.580.peg.420 or g.580.peg.515 or g.580.peg.1976 or g.580.peg.625

85. fatty-acid--CoA ligase (tetradecanoate)
   ATP + CoA + tetradecanoate (n-C14:0) <-> AMP + Diphosphate + Tetradecanoyl-CoA (n-C14:0CoA)  (cytosol)
   Genes: g.580.peg.363 or g.580.peg.331 or g.580.peg.1111

86. fatty-acid--CoA ligase (hexadecanoate), EC 6.2.1.3
   ATP + CoA + Hexadecanoate (n-C16:0) <-> AMP + Palmitoyl-CoA (n-C16:0CoA) + Diphosphate  (cytosol)
   Genes: g.580.peg.1111 or g.580.peg.331 or g.580.peg.363

87. Fatty-Acid- Coenzyme A Ligase (Hexadecenoate)
   ATP + CoA + Hexadecenoate (n-C16:1) <-> AMP + Hexadecenoyl-CoA (n-C16:1CoA) + Diphosphate  (cytosol)
   Genes: g.580.peg.363 or g.580.peg.1111 or g.580.peg.331

88. fatty-acid--CoA ligase (octadecanoate), EC 6.2.1.3
   ATP + CoA + octadecanoate (n-C18:0) <-> AMP + Diphosphate + Stearoyl-CoA (n-C18:0CoA)  (cytosol)
   Genes: g.580.peg.363 or g.580.peg.1111 or g.580.peg.331

89. fatty-acid--CoA ligase (octadecenoate)
   ATP + CoA + octadecenoate (n-C18:1) <-> AMP + Octadecenoyl-CoA (n-C18:1CoA) + Diphosphate  (cytosol)
   Genes: g.580.peg.1111 or g.580.peg.331 or g.580.peg.363

90. fatty-acid--CoA ligase (ANTEISO15)
   ATP + CoA + Fatty acid (Anteiso-C15:0) <-> fa4coa,Anteiso-C15:0 CoA Anteisopentadecanoyl-CoA + AMP + Diphosphate  (cytosol)
   Genes: g.580.peg.1111 or g.580.peg.331 or g.580.peg.363

91. fatty-acid--CoA ligase (ANTEISO17)
   ATP + CoA + Fatty acid (Anteiso-C17:0) <-> fa12coa,Anteiso-C17:0 CoA Anteisoheptadecanoyl-CoA + AMP + Diphosphate  (cytosol)
   Genes: g.580.peg.363 or g.580.peg.1111 or g.580.peg.331

92. fatty-acid--CoA ligase (ISO14)
   ATP + CoA + Fatty acid (Iso-C14:0) <-> AMP + fa1coa,Iso-C14:0 CoA Isotetradecanoyl-CoA + Diphosphate  (cytosol)
   Genes: g.580.peg.331 or g.580.peg.1111 or g.580.peg.363

93. fatty-acid--CoA ligase (ISO15)
   ATP + CoA + Fatty acid (Iso-C15:0) <-> AMP + fa3coa,Iso-C15:0 CoA Isopentadecanoyl-CoA + Diphosphate  (cytosol)
   Genes: g.580.peg.363 or g.580.peg.331 or g.580.peg.1111

94. fatty-acid--CoA ligase (ISO16)
   ATP + CoA + Fatty acid (iso-C16:0) <-> AMP + fa6coa,Iso-C16:0 CoA Isohexadecanoyl-CoA + Diphosphate  (cytosol)
   Genes: g.580.peg.1111 or g.580.peg.331 or g.580.peg.363

95. fatty-acid--CoA ligase (ISO17)
   ATP + CoA + Fatty acid (Iso-C17:0) <-> AMP + fa11coa, Iso-C17:0 CoA Isoheptadecanoyl-CoA + Diphosphate  (cytosol)
   Genes: g.580.peg.1111 or g.580.peg.331 or g.580.peg.363

96. beta-ketoacyl-ACP synthase, EC 2.3.1.-, 2.3.1.179, 2.3.1.180
   Acetyl-ACP + H+ + Malonyl-[acyl-carrier protein] -> acyl carrier protein + Acetoacetyl-ACP + CO2  (cytosol)
   Genes: (g.580.peg.21) and (g.580.peg.853)

97. 3-oxoacyl-[acyl-carrier-protein] reductase (n-C4:0), EC 1.1.1.100
   Acetoacetyl-ACP + H+ + NADPH <-> (3R)-3-Hydroxyacyl-[acyl-carrier protein] + NADP+  (cytosol)
   Genes: g.580.peg.625 or g.580.peg.1976 or g.580.peg.420 or g.580.peg.515

98. 3-hydroxyacyl-[acyl-carrier-protein] dehydratase (n-C4:0), EC 4.2.1.58
   (3R)-3-Hydroxyacyl-[acyl-carrier protein] -> But-2-enoyl-[acyl-carrier protein] + H2O  (cytosol)

99. enoyl-[acyl-carrier-protein] reductase (NADH) (n-C4:0), EC 2.3.1.-
   But-2-enoyl-[acyl-carrier protein] + H+ + NADH -> Butyryl-ACP (n-C4:0ACP) + NAD+  (cytosol)
   Genes: g.580.peg.194

100. 3-oxoacyl-[acyl-carrier-protein] synthase (n-C6:0), EC 2.3.1.86
   Butyryl-ACP (n-C4:0ACP) + H+ + Malonyl-[acyl-carrier protein] -> 3-Oxohexanoyl-[acyl-carrier protein] + acyl carrier protein + CO2  (cytosol)
   Genes: (g.580.peg.853) and (g.580.peg.21)

101. 3-oxoacyl-[acyl-carrier-protein] reductase (n-C6:0), EC 1.1.1.100, 2.3.1.-, 2.3.1.85
   3-Oxohexanoyl-[acyl-carrier protein] + H+ + NADPH <-> (R)-3-Hydroxyhexanoyl-[acyl-carrier protein] + NADP+  (cytosol)
   Genes: g.580.peg.1976 or g.580.peg.625 or g.580.peg.420 or g.580.peg.515

102. 3-hydroxyacyl-[acyl-carrier-protein] dehydratase (n-C6:0), EC 2.3.1.-, 2.3.1.85, 2.3.1.86
   (R)-3-Hydroxyhexanoyl-[acyl-carrier protein] -> H2O + trans-Hex-2-enoyl-[acyl-carrier protein]  (cytosol)

103. enoyl-[acyl-carrier-protein] reductase (NADH) (n-C6:0), EC 2.3.1.-
   H+ + NADH + trans-Hex-2-enoyl-[acyl-carrier protein] -> Hexanoyl-ACP (n-C6:0ACP) + NAD+  (cytosol)
   Genes: g.580.peg.194

104. 3-oxoacyl-[acyl-carrier-protein] synthase (n-C8:0), EC 2.3.1.86
   H+ + Hexanoyl-ACP (n-C6:0ACP) + Malonyl-[acyl-carrier protein] -> 3-Oxooctanoyl-[acyl-carrier protein] + acyl carrier protein + CO2  (cytosol)
   Genes: (g.580.peg.21) and (g.580.peg.853)

105. 3-oxoacyl-[acyl-carrier-protein] reductase (n-C8:0), EC 1.1.1.100, 2.3.1.-, 2.3.1.85
   3-Oxooctanoyl-[acyl-carrier protein] + H+ + NADPH <-> (R)-3-Hydroxyoctanoyl-[acyl-carrier protein] + NADP+  (cytosol)
   Genes: g.580.peg.515 or g.580.peg.420 or g.580.peg.1976 or g.580.peg.625

106. 3-hydroxyacyl-[acyl-carrier-protein] dehydratase (n-C8:0), EC 2.3.1.-, 2.3.1.85, 2.3.1.86
   (R)-3-Hydroxyoctanoyl-[acyl-carrier protein] -> H2O + trans-Oct-2-enoyl-[acyl-carrier protein]  (cytosol)

107. enoyl-[acyl-carrier-protein] reductase (NADH) (n-C8:0), EC 2.3.1.-
   H+ + NADH + trans-Oct-2-enoyl-[acyl-carrier protein] -> NAD+ + Octanoyl-ACP (n-C8:0ACP)  (cytosol)
   Genes: g.580.peg.194

108. 3-oxoacyl-[acyl-carrier-protein] synthase (n-C10:0), EC 2.3.1.86
   H+ + Malonyl-[acyl-carrier protein] + Octanoyl-ACP (n-C8:0ACP) -> 3-Oxodecanoyl-[acyl-carrier protein] + acyl carrier protein + CO2  (cytosol)
   Genes: (g.580.peg.21) and (g.580.peg.853)

109. 3-oxoacyl-[acyl-carrier-protein] reductase (n-C10:0), EC 1.1.1.100, 2.3.1.-, 2.3.1.85
   3-Oxodecanoyl-[acyl-carrier protein] + H+ + NADPH <-> (R)-3-Hydroxydecanoyl-[acyl-carrier protein] + NADP+  (cytosol)
   Genes: g.580.peg.515 or g.580.peg.420 or g.580.peg.1976 or g.580.peg.625

110. 3-hydroxyacyl-[acyl-carrier-protein] dehydratase (n-C10:0), EC 2.3.1.-, 2.3.1.85, 2.3.1.86
   (R)-3-Hydroxydecanoyl-[acyl-carrier protein] -> H2O + trans-Dec-2-enoyl-[acyl-carrier protein]  (cytosol)

111. enoyl-[acyl-carrier-protein] reductase (NADH) (n-C10:0), EC 2.3.1.-
   H+ + NADH + trans-Dec-2-enoyl-[acyl-carrier protein] -> Decanoyl-ACP (n-C10:0ACP) + NAD+  (cytosol)
   Genes: g.580.peg.194

112. 3-oxoacyl-[acyl-carrier-protein] synthase (n-C12:0), EC 2.3.1.86
   Decanoyl-ACP (n-C10:0ACP) + H+ + Malonyl-[acyl-carrier protein] -> 3-Oxododecanoyl-[acyl-carrier protein] + acyl carrier protein + CO2  (cytosol)
   Genes: (g.580.peg.853) and (g.580.peg.21)

113. 3-oxoacyl-[acyl-carrier-protein] reductase (n-C12:0), EC 1.1.1.100, 2.3.1.-, 2.3.1.85
   3-Oxododecanoyl-[acyl-carrier protein] + H+ + NADPH <-> (R)-3-Hydroxydodecanoyl-[acyl-carrier protein] + NADP+  (cytosol)
   Genes: g.580.peg.1976 or g.580.peg.625 or g.580.peg.420 or g.580.peg.515

114. 3-hydroxyacyl-[acyl-carrier-protein] dehydratase (n-C12:0), EC 2.3.1.-, 2.3.1.85, 2.3.1.86
   (R)-3-Hydroxydodecanoyl-[acyl-carrier protein] -> H2O + trans-Dodec-2-enoyl-[acyl-carrier protein]  (cytosol)

115. enoyl-[acyl-carrier-protein] reductase (NADH) (n-C12:0), EC 2.3.1.-
   H+ + NADH + trans-Dodec-2-enoyl-[acyl-carrier protein] -> Dodecanoyl-ACP (n-C12:0ACP) + NAD+  (cytosol)
   Genes: g.580.peg.194

Genes: g.580.peg.515, g.580.peg.420, g.580.peg.1976, g.580.peg.625, g.580.peg.21, g.580.peg.853, g.580.peg.194, g.580.peg.363, g.580.peg.331, g.580.peg.1111

Subsystem: Fatty acid synthesis